One subsystem of HS (PaulineGHG/aucomana), a genome-scale metabolic model of an organism or community that the file does not name: 3 reactions and 4 genes.

- 2-oxoglutarate + a [2-oxoglutarate dehydrogenase E2 protein] N6-lipoyl-L-lysine + H+ → a [2-oxoglutarate dehydrogenase E2 protein] N6-S-succinyldihydrolipoyl-L-lysine + CO2 in the cytosol. dihydrolipoamide dehydrogenase, encoded by (CP000802_1_0771) or (CP000802_1_0772) or (CP000802_1_0120).
- CoA + a [2-oxoglutarate dehydrogenase E2 protein] N6-S-succinyldihydrolipoyl-L-lysine → succinyl-CoA + a [2-oxoglutarate dehydrogenase E2 protein] N6-dihydrolipoyl-L-lysine in the cytosol. dihydrolipoamide dehydrogenase, encoded by (CP000802_1_0771) or (CP000802_1_0772) or (CP000802_1_0120).
- a [2-oxoglutarate dehydrogenase E2 protein] N6-dihydrolipoyl-L-lysine + NAD+ → a [2-oxoglutarate dehydrogenase E2 protein] N6-lipoyl-L-lysine + H+ + NADH in the cytosol. dihydrolipoyllysine-residue succinyltransferase, E2 component of oxoglutarate dehydrogenase (succinyl-transferring) complex, encoded by (CP000802_1_0771) or (CP000802_1_0120) or (CP000802_1_0772) or (CP000802_1_0117).

Subsystem: 2-oxoglutarate decarboxylation to succinyl-CoA